One subsystem of AGORA2 Pseudomonas aeruginosa SJTD 1, a genome-scale metabolic model of Pseudomonas aeruginosa SJTD 1, version 2.01: 3 reactions and 1 gene.
Reactions are grouped by the subsystem they have in other AGORA2 strains.

reaction | equation | compartment | EC | gene rule | PMID
magnesium-protoporphyrin-IX 13-monomethyl ester,NADPH:oxygen oxidoreductase (hydroxylating) | proton + Mg-Protoporphyrin IX 13-monomethyl ester + Nicotinamide adenine dinucleotide phosphate - reduced + O2 => Water + 13(1)-Hydroxy-Mg-protoporphyrin IX 13-monomethyl ester + Nicotinamide adenine dinucleotide phosphate | cytoplasm | - | WP_003087250.1 | -
magnesium-protoporphyrin-IX 13-monomethyl ester,NADPH:oxygen oxidoreductase (hydroxylating) | proton + 13(1)-Hydroxy-Mg-protoporphyrin IX 13-monomethyl ester + Nicotinamide adenine dinucleotide phosphate - reduced + O2 => 2 Water + Nicotinamide adenine dinucleotide phosphate + 13(1)-Oxo-Mg-protoporphyrin IX 13-monomethyl ester | cytoplasm | - | WP_003087250.1 | -
magnesium-protoporphyrin-IX 13-monomethyl ester,NADPH:oxygen oxidoreductase (hydroxylating) | proton + Nicotinamide adenine dinucleotide phosphate - reduced + O2 + 13(1)-Oxo-Mg-protoporphyrin IX 13-monomethyl ester => Divinylprotochlorophyllide + 2 Water + Nicotinamide adenine dinucleotide phosphate | cytoplasm | - | WP_003087250.1 | -

Subsystem: Porphyrin and chlorophyll metabolism